AGORA2 Staphylococcus epidermidis RP62A: Glycolysis/gluconeogenesis
Organism: Staphylococcus epidermidis RP62A
30 reactions and 53 genes.

- Ethanol + NAD+ ⇌ Acetaldehyde + H+ + NADH in the cytosol. alcohol dehydrogenase (ethanol) (EC 1.1.1.1, 1.1.1.71), encoded by (WP_002489615.1 or WP_001832329.1 or SERP_RS01470 or SERP_RS12095 or SERP_RS02070) or (SERP_RS02070 or SERP_RS01470 or SERP_RS12095 or WP_002489615.1 or WP_001832329.1).
- Acetaldehyde + H2O + NAD+ → Acetate + 2 H+ + NADH in the cytosol. Aldehyde Dehydrogenase (Acetaldehyde, NAD) (EC 1.2.1.3, 1.2.1.5), encoded by gap [WP_002440179.1] or EQW00_RS02325 [WP_002438147.1] or WP_044555363.1 or WP_002494628.1 or gap [WP_001829667.1] or SERP_RS08650 or SERP_RS07360.
- Acetate + ATP + CoA → Acetyl-CoA + AMP + Diphosphate in the cytosol. Acetyl Coenzyme A Synthetase (EC 6.2.1.1), no gene assigned.
- S-Acetyldihydrolipoamide + CoA ⇌ Acetyl-CoA + dihydrolipoamide in the cytosol. pyruvate dehydrogenase (dihydrolipoamide) reversible (EC 2.3.1.12), encoded by SERP_RS03460 or SERP_RS11420.
- dihydrolipoamide + NAD+ → H+ + lipoamide + NADH in the cytosol. pyruvate dehydrogenase (dihydrolipoamide dehydrogenase) (EC 1.8.1.4), encoded by SERP_RS05370 or WP_002456011.1 or SERP_RS03465 or SERP_RS11435 or SERP_RS01400.
- Acetaldehyde + Thiamine diphosphate ⇌ Hydroxy ethyl Thiamin diphosphate in the cytosol. Thiamin diphosphate carboxylase, encoded by (EQW00_RS01655 [WP_002456741.1] or SERP_RS11060) or (EQW00_RS01655 [WP_002456741.1] or SERP_RS11060).
- D-Glyceraldehyde + H2O + NAD+ → D-glycerate + 2 H+ + NADH in the cytosol. aldehyde dehydrogenase D glyceraldehyde NAD, encoded by gap [WP_001829667.1] or SERP_RS07360 or SERP_RS08650 or gap [WP_002440179.1] or WP_044555363.1 or EQW00_RS02325 [WP_002438147.1] or WP_002494628.1.
- D-Glycerate 2-phosphate ⇌ H2O + Phosphoenolpyruvate in the cytosol. Enolase (EC 4.2.1.11), encoded by 176279.9.425_3.peg.
- ADP + H+ + Phosphoenolpyruvate → ATP + Pyruvate in the cytosol. Pyruvate Kinase (EC 2.7.1.40), encoded by 176279.9.1229_36.peg.
- L-lactate + NAD+ ⇌ H+ + NADH + Pyruvate in the cytosol. L-Lactate Dehydrogenase (EC 1.1.1.27), encoded by (EQW00_RS01975 [WP_001830650.1] or SERP_RS10695) or (SERP_RS10695 or EQW00_RS01975 [WP_001830650.1]).
- ATP + phosphate + Pyruvate → AMP + H+ + Phosphoenolpyruvate + Diphosphate in the cytosol. Pyruvate,phosphate dikinase. (EC 2.7.9.1), encoded by WP_010959298.1 or SERP_RS10760.
- ATP + D-Fructose 1-phosphate → ADP + D-Fructose 1,6-bisphosphate + H+ in the cytosol. fructose-1-phosphate kinase (EC 2.7.1.56), encoded by (pfkB [WP_002438878.1] or SERP_RS01915) and (WP_001829786.1 or SERP_RS09000).
- D-Fructose 1,6-bisphosphate ⇌ Dihydroxyacetone phosphate + Glyceraldehyde 3-phosphate in the cytosol. Fructose-Bisphosphate Aldolase (EC 4.1.2.13), encoded by 176279.9.1691_5.peg or 176279.9.2109_4.peg.
- Dihydroxyacetone phosphate ⇌ Glyceraldehyde 3-phosphate in the cytosol. Triose-Phosphate Isomerase (EC 5.3.1.1), encoded by 176279.9.423_45.peg.
- Glyceraldehyde 3-phosphate + NAD+ + phosphate ⇌ 3-Phospho-D-glyceroyl phosphate + H+ + NADH in the cytosol. Glyceraldehyde-3-Phosphate Dehydrogenase (EC 1.2.1.12, 1.2.1.59), no gene assigned.
- 3-Phospho-D-glyceroyl phosphate + H2O → 3-Phospho-D-glycerate + H+ + phosphate in the cytosol. Acylphosphatase (EC 3.6.1.7), encoded by SERP_RS04875.
- 3-Phospho-D-glycerate + ATP ⇌ 3-Phospho-D-glyceroyl phosphate + ADP in the cytosol. Phosphoglycerate Kinase (EC 2.7.2.3), encoded by 176279.9.422_30.peg.
- 3-Phospho-D-glyceroyl phosphate ⇌ 2,3-bisphosphonato-D-glycerate(5-) + H+ in the cytosol. Diphosphoglyceromutase (EC 5.4.2.4), encoded by SERP_RS10225.
- D-Glycerate 2-phosphate ⇌ 3-Phospho-D-glycerate in the cytosol. Phosphoglycerate Mutase (EC 5.4.2.1, 5.4.2.11, 5.4.2.12), encoded by 176279.9.1955_33.peg or 176279.9.424_34.peg.
- D-Fructose 1,6-bisphosphate + H2O → D-Fructose 6-phosphate + phosphate in the cytosol. Fructose-Bisphosphatase (EC 3.1.3.11), encoded by 176279.9.2022_9.peg.
- beta-D-glucose 6-phosphate ⇌ D-Fructose 6-phosphate in the cytosol. beta-D-Glucose 6-phosphate ketol-isomerase (EC 5.3.1.9), encoded by SERP_RS02820 or EQW00_RS09345 [WP_001831993.1].
- ATP + D-Fructose 6-phosphate → ADP + D-Fructose 1,6-bisphosphate + H+ in the cytosol. Phosphofructokinase (EC 2.7.1.11), encoded by 176279.9.1230_22.peg.
- D-Glucose 6-phosphate ⇌ D-Fructose 6-phosphate in the cytosol. Glucose-6-Phosphate Isomerase (EC 5.3.1.9), encoded by 176279.9.530_27.peg.
- beta D-glucose ⇌ D-glucose in the cytosol. aldose 1-epimerase (glucose), reversible (EC 5.1.3.3), encoded by SERP_RS09630.
- ATP + D-glucose → ADP + D-Glucose 6-phosphate + H+ in the cytosol. Hexokinase (D-Glucose:ATP) (EC 2.7.1.1, 2.7.1.2), encoded by EQW00_RS06515 [WP_001831113.1] or SERP_RS05530.
- D-Glucose 6-phosphate ⇌ beta-D-glucose 6-phosphate in the cytosol. alpha-D-Glucose 6-phosphate ketol-isomerase (EC 5.3.1.9), encoded by SERP_RS02820 or EQW00_RS09345 [WP_001831993.1].
- D-Glucose 1-phosphate ⇌ D-Glucose 6-phosphate in the cytosol. Phosphoglucomutase (EC 5.4.2.2, 5.4.2.5, 5.4.2.8), encoded by WP_002501834.1.
- ATP + beta D-glucose → ADP + beta-D-glucose 6-phosphate + H+ in the cytosol. ATPD-glucose 6-phosphotransferase (EC 2.7.1.1), encoded by SERP_RS05530 or EQW00_RS06515 [WP_001831113.1].
- 3-Phospho-D-erythronate ⇌ H2O + Phosphoenol-4-deoxy-3-tetrulosonate in the cytosol. 3-Phospho-D-erythronate hydro-lyase, encoded by SERP_RS06695 or menC [WP_001829851.1].
- ATP + D-Tagatose 6-phosphate → ADP + H+ + D-Tagatose 1,6-biphosphate in the cytosol. Phosphofructokinase (EC 2.7.1.11), encoded by ((pfkB [WP_002438878.1] or SERP_RS01915) and (SERP_RS09000 or WP_001829786.1)) or SERP_RS06240 or (SERP_RS01210 or WP_002456016.1 or SERP_RS01205).

Genes: SERP_RS04875, WP_002489615.1, WP_001832329.1, SERP_RS01470, SERP_RS12095, SERP_RS02070, gap, EQW00_RS02325, WP_044555363.1, WP_002494628.1, SERP_RS08650, SERP_RS07360, SERP_RS10225, 176279.9.425_3.peg, 176279.9.1691_5.peg, 176279.9.2109_4.peg, 176279.9.2022_9.peg, pfkB, SERP_RS01915, WP_001829786.1, SERP_RS09000, SERP_RS02820, EQW00_RS09345, SERP_RS09630, EQW00_RS06515, SERP_RS05530, EQW00_RS01975, SERP_RS10695, SERP_RS03460, SERP_RS11420, SERP_RS05370, WP_002456011.1, SERP_RS03465, SERP_RS11435, SERP_RS01400, SERP_RS06695, menC, 176279.9.1230_22.peg, SERP_RS06240, SERP_RS01210, WP_002456016.1, SERP_RS01205, 176279.9.530_27.peg, 176279.9.422_30.peg, 176279.9.1955_33.peg, 176279.9.424_34.peg, WP_002501834.1, WP_010959298.1, SERP_RS10760, 176279.9.1229_36.peg, EQW00_RS01655, SERP_RS11060, 176279.9.423_45.peg